Pathway: Pyrimidine metabolism - Bacillus cereus NC7401
KEGG pathway bnc00240
Organism: Bacillus cereus NC7401 (Prokaryotes > Bacteria > Bacilli > Bacillus)
Derived from the reference map by orthology, which does not show that the pathway is active here.
Class: Metabolism > Nucleotide metabolism

## Pyrimidine deoxyribonucleotide biosynthesis, UDP => dTTP (module M00938, complete in this genome)
1. UDP => dUDP. dUDP + Thioredoxin disulfide + H2O <=> Thioredoxin + UDP (R02018, EC 1.17.4.1). Catalysed by ribonucleoside-diphosphate reductase alpha chain: BCN_1327, BCN_1328; ribonucleoside-diphosphate reductase beta chain: BCN_1329.
2. dUDP <=> dUTP. ATP + dUDP <=> ADP + dUTP (R02331, EC 2.7.4.6). Catalysed by nucleoside-diphosphate kinase: BCN_1495.
3. dUTP => dUMP. dUTP + H2O <=> dUMP + Diphosphate (R02100, EC 3.6.1.23). Catalysed by dUTP diphosphatase: BCN_C1_38.
4. dUMP => dTMP. dUMP + 5,10-Methylenetetrahydrofolate <=> Dihydrofolate + dTMP (R02101, EC 2.1.1.45). Catalysed by thymidylate synthase: BCN_2163.
5. dTMP => dTDP. ATP + dTMP <=> ADP + dTDP (R02094, EC 2.7.4.9). Catalysed by dTMP kinase: BCN_0027.
6. dTDP <=> dTTP. ATP + dTDP <=> ADP + dTTP (R02093, EC 2.7.4.6). Catalysed by nucleoside-diphosphate kinase: BCN_1495.

## Pyrimidine ribonucleotide biosynthesis, UMP => UDP/UTP,CDP/CTP (module M00052, complete in this genome)
1. UMP <=> UDP. ATP + UMP <=> ADP + UDP (R00158, EC 2.7.4.22). Catalysed by uridylate kinase: BCN_3654, BCN_1730.
2. UDP <=> UTP. ATP + UDP <=> ADP + UTP (R00156, EC 2.7.4.6). Catalysed by nucleoside-diphosphate kinase: BCN_1495.
3. UTP => CTP. ATP + UTP + Ammonia <=> ADP + Orthophosphate + CTP (R00571, EC 6.3.4.2). Catalysed by CTP synthase: BCN_5268. Alternatively: ATP + UTP + L-Glutamine + H2O <=> ADP + Orthophosphate + CTP + L-Glutamate (R00573, EC 6.3.4.2). Catalysed by CTP synthase: BCN_5268.
4. CTP <=> CDP. ATP + CDP <=> ADP + CTP (R00570, EC 2.7.4.6). Catalysed by nucleoside-diphosphate kinase: BCN_1495.

## Deoxyribonucleotide biosynthesis, ADP/GDP/CDP/UDP => dATP/dGTP/dCTP/dUTP (module M00053, complete in this genome)
1. ADP => dADP. dADP + Thioredoxin disulfide + H2O <=> Thioredoxin + ADP (R02017, EC 1.17.4.1). Catalysed by ribonucleoside-diphosphate reductase alpha chain: BCN_1327, BCN_1328; ribonucleoside-diphosphate reductase beta chain: BCN_1329.
2. dADP => dATP. ATP + dADP <=> ADP + dATP (R01137, EC 2.7.4.6). Catalysed by nucleoside-diphosphate kinase: BCN_1495.
3. New starting compound: GDP => dGDP. dGDP + Thioredoxin disulfide + H2O <=> GDP + Thioredoxin (R02019, EC 1.17.4.1). Catalysed by ribonucleoside-diphosphate reductase alpha chain: BCN_1327, BCN_1328; ribonucleoside-diphosphate reductase beta chain: BCN_1329.
4. dGDP => dGTP. ATP + dGDP <=> ADP + dGTP (R01857, EC 2.7.4.6). Catalysed by nucleoside-diphosphate kinase: BCN_1495.
5. New starting compound: CDP => dCDP. dCDP + Thioredoxin disulfide + H2O <=> Thioredoxin + CDP (R02024, EC 1.17.4.1). Catalysed by ribonucleoside-diphosphate reductase alpha chain: BCN_1327, BCN_1328; ribonucleoside-diphosphate reductase beta chain: BCN_1329.
6. dCDP <=> dCTP. ATP + dCDP <=> ADP + dCTP (R02326, EC 2.7.4.6). Catalysed by nucleoside-diphosphate kinase: BCN_1495.
7. New starting compound: UDP => dUDP. Reaction R02018 (BCN_1327, BCN_1328, BCN_1329), as in step 1 of module M00938.
8. dUDP <=> dUTP. Reaction R02331 (BCN_1495), as in step 2 of module M00938.

## De novo pyrimidine biosynthesis, glutamine (+ PRPP) => UMP (module M00051, partly present)
1. L-Glutamine => Carbamoyl phosphate. 2 ATP + L-Glutamine + HCO3- + H2O <=> 2 ADP + Orthophosphate + L-Glutamate + Carbamoyl phosphate (R00575, EC 6.3.5.5). Catalysed by carbamoyl-phosphate synthase large subunit: BCN_3717; carbamoyl-phosphate synthase small subunit: BCN_3718.
2. Carbamoyl phosphate => N-Carbamoyl-L-aspartate. Carbamoyl phosphate + L-Aspartate <=> Orthophosphate + N-Carbamoyl-L-aspartate (R01397, EC 2.1.3.2). Catalysed by aspartate carbamoyltransferase catalytic subunit: BCN_3720.
3. N-Carbamoyl-L-aspartate <=> (S)-Dihydroorotate. (S)-Dihydroorotate + H2O <=> N-Carbamoyl-L-aspartate (R01993, EC 3.5.2.3). Catalysed by dihydroorotase: BCN_3719, BCN_4765.
4. (S)-Dihydroorotate <=> Orotate. (S)-Dihydroorotate + NAD+ <=> Orotate + H+ + NADH (R01869, EC 1.3.1.14). Catalysed by dihydroorotate dehydrogenase electron transfer subunit: BCN_3716; dihydroorotate dehydrogenase (NAD+) catalytic subunit: BCN_3715.
5. Orotate + 5-Phospho-alpha-D-ribose 1-diphosphate <=> Orotidine 5'-phosphate. Orotidine 5'-phosphate + Diphosphate <=> Orotate + 5-Phospho-alpha-D-ribose 1-diphosphate (R01870, EC 2.4.2.10). Catalysed by orotate phosphoribosyltransferase: BCN_3713, BCN_0598.
6. Orotidine 5'-phosphate => UMP. Orotidine 5'-phosphate <=> UMP + CO2 (R00965, EC 4.1.1.23). Catalysed by orotidine-5'-phosphate decarboxylase: BCN_3714.

## Further reactions
- Uracil => UMP. UMP + Diphosphate <=> Uracil + 5-Phospho-alpha-D-ribose 1-diphosphate (R00966, EC 2.4.2.9). Catalysed by uracil phosphoribosyltransferase: BCN_5245; pyrimidine operon attenuation protein / uracil phosphoribosyltransferase: BCN_3722.
- UMP => Uridine. UMP + H2O <=> Uridine + Orthophosphate (R00963, EC 3.1.3.5). Catalysed by 5'-nucleotidase: BCN_4016, BCN_4872; 5'-nucleotidase / UDP-sugar diphosphatase: BCN_2983.
- Uridine => UMP. ATP + Uridine <=> ADP + UMP (R00964, EC 2.7.1.48). Catalysed by uridine kinase: BCN_4290, BCN_2850.
- Uridine => UMP. UTP + Uridine <=> UDP + UMP (R00967). Catalysed by uridine kinase: BCN_4290, BCN_2850.
- Uridine => UMP. GTP + Uridine <=> GDP + UMP (R00968, EC 2.7.1.48). Catalysed by uridine kinase: BCN_4290, BCN_2850.
- Uridine => UMP. ITP + Uridine <=> IDP + UMP (R00970). Catalysed by uridine kinase: BCN_4290, BCN_2850.
- Uridine <=> Uracil. Uridine + Orthophosphate <=> Uracil + alpha-D-Ribose 1-phosphate (R01876, EC 2.4.2.2). Catalysed by pyrimidine-nucleoside phosphorylase: BCN_4001, BCN_1816.
- Uridine => UMP. dGTP + Uridine <=> dGDP + UMP (R01880). Catalysed by uridine kinase: BCN_4290, BCN_2850.
- Uridine => UMP. dTTP + Uridine <=> dTDP + UMP (R02097). Catalysed by uridine kinase: BCN_4290, BCN_2850.
- Uridine => UMP. dCTP + Uridine <=> dCDP + UMP (R02327). Catalysed by uridine kinase: BCN_4290, BCN_2850.
- Uridine => UMP. dUTP + Uridine <=> dUDP + UMP (R02332). Catalysed by uridine kinase: BCN_4290, BCN_2850.
- dUMP => dUDP. ATP + dUMP <=> ADP + dUDP (R02098, EC 2.7.4.9). Catalysed by dTMP kinase: BCN_0027.
- dUMP => Deoxyuridine. dUMP + H2O <=> Deoxyuridine + Orthophosphate (R02102, EC 3.1.3.5). Catalysed by 5'-nucleotidase: BCN_4016, BCN_4872; 5'-nucleotidase / UDP-sugar diphosphatase: BCN_2983.
- Deoxyuridine => dUMP. ATP + Deoxyuridine <=> ADP + dUMP (R02099, EC 2.7.1.21). Catalysed by thymidine kinase: BCN_5260.
- Deoxyuridine <=> Uracil. Deoxyuridine + Orthophosphate <=> Uracil + 2-Deoxy-D-ribose 1-phosphate (R02484, EC 2.4.2.2). Catalysed by pyrimidine-nucleoside phosphorylase: BCN_4001, BCN_1816.
- dTMP => Thymidine. dTMP + H2O <=> Thymidine + Orthophosphate (R01569, EC 3.1.3.5). Catalysed by 5'-nucleotidase: BCN_4016, BCN_4872; 5'-nucleotidase / UDP-sugar diphosphatase: BCN_2983.
- Thymidine => dTMP. ATP + Thymidine <=> ADP + dTMP (R01567, EC 2.7.1.21). Catalysed by thymidine kinase: BCN_5260.
- Thymidine <=> Thymine + 2-Deoxy-D-ribose 1-phosphate. Thymidine + Orthophosphate <=> Thymine + 2-Deoxy-D-ribose 1-phosphate (R01570, EC 2.4.2.2). Catalysed by pyrimidine-nucleoside phosphorylase: BCN_4001, BCN_1816.
- dTTP => dTMP. dTTP + H2O <=> dTMP + Diphosphate (R11323, EC 3.6.1.-). Catalysed by nucleoside triphosphate pyrophosphatase: BCN_4363.
- UTP => UMP. UTP + H2O <=> UMP + Diphosphate (R00662, EC 3.6.1.-). Catalysed by nucleoside triphosphate pyrophosphatase: BCN_4363.
- UTP => dUTP. UTP + Formate <=> dUTP + CO2 + H2O (R11635, EC 1.1.98.6). Catalysed by ribonucleoside-triphosphate reductase (formate): BCN_3413.
- CTP => CMP. CTP + H2O <=> CMP + Diphosphate (R00515, EC 3.6.1.-). Catalysed by nucleoside triphosphate pyrophosphatase: BCN_4363.
- Cytosine <=> Cytidine. Cytidine + Orthophosphate <=> Cytosine + alpha-D-Ribose 1-phosphate (R02296, EC 2.4.2.2). Catalysed by pyrimidine-nucleoside phosphorylase: BCN_4001, BCN_1816.
- Cytidine => CMP. ATP + Cytidine <=> ADP + CMP (R00513, EC 2.7.1.48). Catalysed by uridine kinase: BCN_4290, BCN_2850.
- CMP => Cytidine. CMP + H2O <=> Cytidine + Orthophosphate (R00511, EC 3.1.3.5). Catalysed by 5'-nucleotidase: BCN_4016, BCN_4872; 5'-nucleotidase / UDP-sugar diphosphatase: BCN_2983.
- Cytidine => CMP. UTP + Cytidine <=> UDP + CMP (R00516). Catalysed by uridine kinase: BCN_4290, BCN_2850.
- CMP <=> CDP. ATP + CMP <=> ADP + CDP (R00512, EC 2.7.4.25). Catalysed by CMP/dCMP kinase: BCN_1476.
- dCMP => dUMP. dCMP + H2O <=> dUMP + Ammonia (R01663, EC 3.5.4.12). Catalysed by dCMP deaminase: BCN_4239.
- dCMP => Deoxycytidine. dCMP + H2O <=> Deoxycytidine + Orthophosphate (R01664, EC 3.1.3.5). Catalysed by 5'-nucleotidase: BCN_4016, BCN_4872; 5'-nucleotidase / UDP-sugar diphosphatase: BCN_2983.
- Deoxycytidine => dCMP. ATP + Deoxycytidine <=> ADP + dCMP (R01666, EC 2.7.1.74). Catalysed by deoxyadenosine/deoxycytidine kinase: BCN_0015.
- dCMP <=> dCDP. ATP + dCMP <=> ADP + dCDP (R01665, EC 2.7.4.25). Catalysed by CMP/dCMP kinase: BCN_1476.
- 2'-Deoxy-5-hydroxymethylcytidine-5'-diphosphate => 2'-Deoxy-5-hydroxymethylcytidine-5'-triphosphate. 2'-Deoxy-5-hydroxymethylcytidine-5'-diphosphate + ATP <=> 2'-Deoxy-5-hydroxymethylcytidine-5'-triphosphate + ADP (R00139, EC 2.7.4.6). Catalysed by nucleoside-diphosphate kinase: BCN_1495.
- Deoxycytidine => Deoxyuridine. Deoxycytidine + H2O <=> Deoxyuridine + Ammonia (R02485, EC 3.5.4.5). Catalysed by cytidine deaminase: BCN_4212, BCN_3452, BCN_1817, BCN_2714.
- Cytidine => CMP. GTP + Cytidine <=> GDP + CMP (R00517, EC 2.7.1.48). Catalysed by uridine kinase: BCN_4290, BCN_2850.
- Cytidine => CMP. dATP + Cytidine <=> dADP + CMP (R01548). Catalysed by uridine kinase: BCN_4290, BCN_2850.
- Cytidine => Uridine. Cytidine + H2O <=> Uridine + Ammonia (R01878, EC 3.5.4.5). Catalysed by cytidine deaminase: BCN_4212, BCN_3452, BCN_1817, BCN_2714.
- Cytidine => CMP. dGTP + Cytidine <=> dGDP + CMP (R02091). Catalysed by uridine kinase: BCN_4290, BCN_2850.
- Cytidine => CMP. dCTP + Cytidine <=> dCDP + CMP (R02371). Catalysed by uridine kinase: BCN_4290, BCN_2850.
- Cytidine => CMP. dUTP + Cytidine <=> dUDP + CMP (R02372). Catalysed by uridine kinase: BCN_4290, BCN_2850.
- CTP => dCTP. CTP + Formate <=> dCTP + CO2 + H2O (R11636, EC 1.1.98.6). Catalysed by ribonucleoside-triphosphate reductase (formate): BCN_3413.
- 2',3'-Cyclic UMP => 3'-UMP. 2',3'-Cyclic UMP + H2O <=> 3'-UMP (R03538, EC 3.1.4.16). Catalysed by 2',3'-cyclic-nucleotide 2'-phosphodiesterase / 3'-nucleotidase: BCN_4039, BCN_3529; 2',3'-cyclic-nucleotide 2'-phosphodiesterase: BCN_3605.
- 3'-UMP => Uridine. 3'-UMP + H2O <=> Uridine + Orthophosphate (R01877, EC 3.1.3.6). Catalysed by 2',3'-cyclic-nucleotide 2'-phosphodiesterase / 3'-nucleotidase: BCN_4039, BCN_3529.
- 2',3'-Cyclic CMP => 3'-CMP. 2',3'-Cyclic CMP + H2O <=> 3'-CMP (R03929, EC 3.1.4.16). Catalysed by 2',3'-cyclic-nucleotide 2'-phosphodiesterase / 3'-nucleotidase: BCN_4039, BCN_3529; 2',3'-cyclic-nucleotide 2'-phosphodiesterase: BCN_3605.
- 3'-CMP => Cytidine. 3'-CMP + H2O <=> Cytidine + Orthophosphate (R02370, EC 3.1.3.6). Catalysed by 2',3'-cyclic-nucleotide 2'-phosphodiesterase / 3'-nucleotidase: BCN_4039, BCN_3529.

## Modules complete in this genome
- Pyrimidine ribonucleotide biosynthesis, UMP => UDP/UTP,CDP/CTP (M00052)
- Deoxyribonucleotide biosynthesis, ADP/GDP/CDP/UDP => dATP/dGTP/dCTP/dUTP (M00053)
- Pyrimidine deoxyribonucleotide biosynthesis, UDP => dTTP (M00938)
